Pathway: Starch and sucrose metabolism - Streptomyces sp. Mg1
KEGG pathway strm00500
Organism: Streptomyces sp. Mg1 (Prokaryotes > Bacteria > Actinomycetota > Streptomyces)
Genes are placed on KEGG's reference pathway by orthology. The organism may not use every step.
Class: Metabolism > Carbohydrate metabolism

Trehalose biosynthesis, D-glucose-1P => trehalose (module M00565, partly present):
1) D-Glucose 1-phosphate => ADP-glucose. Reaction R00948. No gene is listed for this step.
2) ADP-glucose => Amylose. Reaction R02421. No gene is listed for this step.
3) Amylose <=> Starch (R02110, EC 2.4.1.18). Catalysed by 1,4-alpha-glucan branching enzyme: M444_23845.
4) Starch => Maltodextrin. Starch + n H2O <=> (n+1) Maltodextrin (R11261, EC 3.2.1.68). Catalysed by isoamylase: M444_23970, M444_07585, M444_26690.
5) Maltodextrin <=> 1-alpha-D-[(1->4)-alpha-D-Glucosyl](n-1)-alpha-D-glucopyranoside (R01824, EC 5.4.99.15). Catalysed by (1->4)-alpha-D-glucan 1-alpha-D-glucosylmutase: M444_26685.
6) 1-alpha-D-[(1->4)-alpha-D-Glucosyl](n-1)-alpha-D-glucopyranoside => alpha,alpha-Trehalose. 1-alpha-D-[(1->4)-alpha-D-Glucosyl](n-1)-alpha-D-glucopyranoside + H2O <=> alpha,alpha-Trehalose + Maltodextrin (R11256, EC 3.2.1.141). Catalysed by maltooligosyltrehalose trehalohydrolase: M444_26670.

Further reactions:
* D-Glucose 1-phosphate => UDP-glucose. UTP + D-Glucose 1-phosphate <=> Diphosphate + UDP-glucose (R00289, EC 2.7.7.9). Catalysed by UTP--glucose-1-phosphate uridylyltransferase: M444_00450, M444_14970.
* Starch => D-Glucose 1-phosphate. Starch + Orthophosphate <=> Amylose + D-Glucose 1-phosphate (R02111, EC 2.4.1.1). Catalysed by glycogen phosphorylase: M444_23865; 4-alpha-glucanotransferase: M444_12975.
* D-Glucose => D-Glucose 6-phosphate. ATP + D-Glucose <=> ADP + D-Glucose 6-phosphate (R00299, EC 2.7.1.2). Catalysed by glucokinase: M444_25525, M444_10890, M444_16240.
* alpha,alpha-Trehalose => D-Glucose + beta-D-Glucose 1-phosphate. alpha,alpha-Trehalose + Orthophosphate <=> D-Glucose + beta-D-Glucose 1-phosphate (R02727, EC 2.4.1.64). Catalysed by alpha,alpha-trehalose phosphorylase: M444_30070.
* D-Glucose 6-phosphate <=> D-Fructose 6-phosphate (R00771, EC 5.3.1.9). Catalysed by glucose-6-phosphate isomerase: M444_09900.
* UDP-glucose + D-Glucose 6-phosphate => alpha,alpha'-Trehalose 6-phosphate. UDP-glucose + alpha-D-Glucose 6-phosphate <=> UDP + alpha,alpha'-Trehalose 6-phosphate (R02737, EC 2.4.1.15). Catalysed by trehalose 6-phosphate synthase: M444_16220.
* alpha,alpha'-Trehalose 6-phosphate => alpha,alpha-Trehalose. alpha,alpha'-Trehalose 6-phosphate + H2O <=> alpha,alpha-Trehalose + Orthophosphate (R02778, EC 3.1.3.12). Catalysed by trehalose 6-phosphate phosphatase: M444_16225.
* alpha,alpha-Trehalose => alpha,alpha'-Trehalose 6-phosphate. alpha,alpha-Trehalose + Protein N(pi)-phospho-L-histidine <=> alpha,alpha'-Trehalose 6-phosphate + Protein histidine (R02780, EC 2.7.1.201). Catalysed by sugar PTS system EIIA component: M444_07120.
* alpha-Maltose 1-phosphate => Amylose. alpha-Maltose 1-phosphate + Amylose(n) <=> Orthophosphate + Amylose(n+2) (R09994, EC 2.4.99.16). Catalysed by starch synthase (maltosyl-transferring): M444_23860.
* Cellobiose => D-Glucose. Cellobiose + H2O <=> 2 D-Glucose (R00306, EC 3.2.1.21). Catalysed by beta-glucosidase: M444_29870, M444_28405; beta-glucosidase: M444_05690, M444_13435.
* 6-Phospho-beta-D-glucosyl-(1,4)-D-glucose => D-Glucose 6-phosphate + D-Glucose. 6-Phospho-beta-D-glucosyl-(1,4)-D-glucose + H2O <=> D-Glucose + D-Glucose 6-phosphate (R00839, EC 3.2.1.86). Catalysed by 6-phospho-beta-glucosidase: M444_27870, M444_13020.
* Cellulose => Cellodextrin. Cellulose + H2O <=> Cellulose + Cellodextrin (R11307, EC 3.2.1.4). Catalysed by endoglucanase: M444_05780.
* Cellodextrin => Cellobiose + D-Glucose. Cellodextrin + (n-2) H2O <=> (n-2) D-Glucose + Cellobiose (R02887, EC 3.2.1.21). Catalysed by beta-glucosidase: M444_29870, M444_28405; beta-glucosidase: M444_05690, M444_13435.
* Cellodextrin <=> Cellobiose (R11308, EC 3.2.1.4). Catalysed by endoglucanase: M444_05780.
* Starch <=> Dextrin + Maltose (R02112, EC 3.2.1.1). Catalysed by alpha-amylase: M444_11355; maltose alpha-D-glucosyltransferase / alpha-amylase: M444_23855.
* Maltose => D-Glucose. Maltose + H2O <=> 2 D-Glucose (R00028, EC 3.2.1.20). Catalysed by alpha-glucosidase: M444_07140, M444_11365, M444_11385.
* Maltose <=> alpha,alpha-Trehalose (R01557, EC 5.4.99.16). Catalysed by maltose alpha-D-glucosyltransferase / alpha-amylase: M444_23855.
* Maltose => Maltose 6'-phosphate. Protein N(pi)-phospho-L-histidine + Maltose <=> Protein histidine + Maltose 6'-phosphate (R04111, EC 2.7.1.208). Catalysed by sugar PTS system EIIA component: M444_07120.
* Maltose => D-Glucose + Amylose. Amylose + n D-Glucose <=> n Maltose (R05196, EC 2.4.1.25). Catalysed by 4-alpha-glucanotransferase: M444_12975.
* Maltodextrin => Maltose. Maltodextrin + H2O <=> Maltose (R11262, EC 3.2.1.1). Catalysed by alpha-amylase: M444_11355; maltose alpha-D-glucosyltransferase / alpha-amylase: M444_23855.
* Sucrose => D-Glucose + D-Fructose. Sucrose + H2O <=> D-Fructose + D-Glucose (R00801, EC 3.2.1.20). Catalysed by alpha-glucosidase: M444_07140, M444_11365, M444_11385.
* D-Fructose => D-Fructose 6-phosphate. ATP + D-Fructose <=> ADP + D-Fructose 6-phosphate (R00760, EC 2.7.1.4). Catalysed by fructokinase: M444_09960.
* Sucrose => Sucrose 6-phosphate. Sucrose + Protein N(pi)-phospho-L-histidine <=> Sucrose 6-phosphate + Protein histidine (R00811, EC 2.7.1.211). Catalysed by sucrose PTS system EIIBCA or EIIBC component: M444_16180.
* beta-D-Glucoside => D-Glucose. beta-D-Glucoside + H2O <=> D-Glucose + ROH (R03527, EC 3.2.1.21). Catalysed by beta-glucosidase: M444_29870, M444_28405; beta-glucosidase: M444_05690, M444_13435.
